Mismatch repair - Treponema pallidum Fribourg-Blanc
KEGG pathway tpb03430
Organism: Treponema pallidum Fribourg-Blanc (Prokaryotes > Bacteria > Spirochaetota > Treponema)
The steps and any description are KEGG's general ones. This genome's genes are matched to them by orthology.
Class: Genetic Information Processing > Replication and repair

Genes
  mutS (TPFB_0328): DNA mismatch repair protein MutS [K03555]
  TPFB_0102: UvrD/REP family ATP-dependent DNA helicase [K03657; EC 5.6.2.4]
  uvrD (TPFB_1028): excision endonuclease subunit UvrD [K03657; EC 5.6.2.4]
  recJ (TPFB_0704): single-stranded-DNA-specific exonuclease [K07462; EC 3.1.-.-]
  ssb1 (TPFB_0062): single-strand DNA-binding protein [K03111]
  ssb2 (TPFB_0310): putative single-stranded DNA-binding protein [K03111]
  dnaE (TPFB_0669): DNA-directed DNA polymerase III alpha subunit [K02337; EC 2.7.7.7]
  dnaN (TPFB_0002): DNA-directed DNA polymerase III beta subunit [K02338; EC 2.7.7.7]
  dnaZX1 (TPFB_0521): DNA-directed DNA polymerase III gamma and tau subunits [K02343; EC 2.7.7.7]
  dnaZX2 (TPFB_1005): DNA-directed DNA polymerase III gamma and tau subunits [K02343; EC 2.7.7.7]
  holA (TPFB_0587): DNA-directed DNA polymerase III delta subunit [K02340; EC 2.7.7.7]
  dnaQ (TPFB_0643): DNA-directed DNA polymerase III epsilon subunit [K02342; EC 2.7.7.7]
  lig (TPFB_0634): DNA ligase (NAD(+)) [K01972; EC 6.5.1.2]
  dam (TPFB_0810): site-specific DNA-methyltransferase (adenine-specific) [K06223; EC 2.1.1.72]
